AGORA2 Rahnella aquatilis DLL7529: Arginine and proline metabolism
Organism: Rahnella aquatilis DLL7529
20 reactions and 23 genes.

1. 5-deoxyadenosine nuclosidase (5DOAN)
   5-Deoxyadenosine + H2O → 5-deoxyribose + Adenine  (cytosol)

2. acetylglutamate kinase (ACGK), EC 2.7.2.8
   N-acetyl-L-glutamate(2-) + ATP → N-acetyl-L-gamma-glutamyl phosphate(3-) + ADP  (cytosol)
   Genes: C2125_RS12445

3. acetylornithine transaminase (ACOTA), EC 2.6.1.11
   N(2)-acetyl-L-ornithine + 2-Oxoglutarate ⇌ 2-acetamido-5-oxopentanoate + L-glutamate  (cytosol)
   Genes: C2125_RS09400

4. glutamate 5-kinase (GLU5K), EC 2.7.2.11
   ATP + L-glutamate → ADP + L-Glutamate 5-phosphate  (cytosol)
   Genes: C2125_RS14945

5. Glutamate-5-semialdehyde dehydrogenase, reversible (G5SDr), EC 1.2.1.41
   L-Glutamate 5-phosphate + H+ + NADPH ⇌ L-Glutamate 5-semialdehyde + NADP+ + phosphate  (cytosol)
   Genes: C2125_RS14950

6. Adenosylmethionine Decarboxylase (ADMDC), EC 4.1.1.50
   S-Adenosyl-L-methionine + H+ → S-Adenosylmethioninamine + CO2  (cytosol)
   Genes: C2125_RS03670

7. allophanate hydrolase (ALPHNH), EC 3.5.1.54
   Allophanate + H2O + 3 H+ → 2 CO2 + 2 Ammonium  (cytosol)
   Genes: C2125_RS07135 or (C2125_RS00795 and C2125_RS00800)

8. Arginine deiminase (ARGDA), EC 3.5.3.6
   L-arginine + H2O → L-citrulline + Ammonium  (cytosol)
   Genes: C2125_RS06275

9. arginine decarboxylase (ARGDC), EC 4.1.1.19
   L-arginine + H+ → agmatinium(2+) + CO2  (cytosol)
   Genes: C2125_RS17015

10. Agmantine deiminase (AGMD), EC 3.5.3.12
   agmatinium(2+) + H2O → N-Carbamoylputrescine + Ammonium  (cytosol)
   Genes: C2125_RS14720

11. Carbamate kinase (CBMKr), EC 2.7.2.2
   ATP + CO2 + Ammonium ⇌ ADP + Carbamoyl phosphate + 2 H+  (cytosol)
   Genes: C2125_RS06270

12. L-Erythro-4-Hydroxyglutamate:2-Oxoglutarate Aminotransferase (EHGLAT), EC 2.6.1.1
   2-Oxoglutarate + erythro-4-hydroxy-L-glutamate(1-) → 4-hydroxy-2-oxoglutarate(2-) + L-glutamate  (cytosol)
   Genes: C2125_RS16310 or C2125_RS14410 or C2125_RS01135 or C2125_RS06935 or C2125_RS11965

13. methylthioadenosine nucleosidase (MTAN), EC 3.2.2.16
   5-Methylthioadenosine + H2O → 5-Methylthio-D-ribose + Adenine  (cytosol)
   Genes: C2125_RS03890 and C2125_RS03890

14. 5-methylthioribose kinase (MTRK), EC 2.7.1.100
   5-Methylthio-D-ribose + ATP → 5-Methylthio-5-deoxy-D-ribose 1-phosphate + ADP + H+  (cytosol)
   Genes: C2125_RS14885

15. 5-Methylthioribose-1-Phosphate Isomerase (MTRI), EC 5.3.1.23
   5-Methylthio-5-deoxy-D-ribose 1-phosphate ⇌ 5-Methylthio-5-deoxy-D-ribulose 1-phosphate  (cytosol)
   Genes: C2125_RS14880

16. 5-Methylthio-5-Deoxy-D-Ribulose 1-Phosphate Dehydratase (MDRPD), EC 4.2.1.109
   5-Methylthio-5-deoxy-D-ribulose 1-phosphate → 2,3-diketo-5-methylthio-1-phosphopentane + H2O  (cytosol)
   Genes: C2125_RS14845

17. L-ProlineNADP+ 5-oxidoreductase (P5CRyr), EC 1.5.1.2
   NADP+ + L-proline ⇌ 1-Pyrroline-5-carboxylate + 2 H+ + NADPH  (cytosol)
   Genes: C2125_RS17995

18. L-ProlineNAD+ 5-Oxidoreductase (PRO1x), EC 1.5.1.2, 1.5.99.8
   NAD+ + L-proline → 1-Pyrroline-5-carboxylate + 2 H+ + NADH  (cytosol)
   Genes: C2125_RS17995

19. Spermidine acetyltransferase (SPMDAT1), EC 2.3.1.57
   Acetyl-CoA + Spermidine → N(1)-acetylspermidinium(2+) + CoA + H+  (cytosol)
   Genes: C2125_RS01450

20. Spermidine acetyltransferase (N8) (SPMDAT2), EC 2.3.1.57, 2.6.1.29
   Acetyl-CoA + Spermidine → CoA + H+ + N(8)-acetylspermidinium(2+)  (cytosol)
   Genes: C2125_RS01450